One subsystem of Thaum_fixed (rlr2931/effective-tribble), a genome-scale metabolic model of an organism or community that the file does not name: 8 reactions and 7 genes.
The model file names no subsystems; reactions are grouped by the subsystem or pathway that their identifiers have in BiGG, VMH, KEGG or MetaCyc, so a group may be only a fragment of its pathway.

- H2O + D-fructose-1,6-bisphosphate -> Phosphate + D-fructose-6-phosphate in the cytoplasm. D-Fructose-1,6-bisphosphate 1-phosphohydrolase (EC 3.1.3.11), encoded by Nmar_1035.
- D-fructose-1,6-bisphosphate <-> Glycerone-phosphate + Glyceraldehyde3-phosphate in the cytoplasm. D-fructose-1,6-bisphosphate D-glyceraldehyde-3-phosphate-lyase (glycerone-phosphate-forming) (EC 4.1.2.13), encoded by Nmar_0553 or Nmar_1035.
- 5-Methyl-H4MPT + CoM -> H4MPT + Methyl CoM in the cytoplasm. 5-Methyl-5,6,7,8-tetrahydromethanopterin:2-mercaptoethanesulfonate 2-methyltransferas (EC 2.1.1.86), encoded by Nmar_1747.
- L-Serine + H4MPT <-> H2O + Glycine + 5,10-Methylenetetrahydromethanopterin in the cytoplasm. 5,10-methylenetetrahydromethanopterin:glycine hydroxymethyltransferase (EC 2.1.2.1), encoded by Nmar_1793.
- O2 + Methane + Quinol -> H2O + Methanol + Chinone in the cytoplasm. methane,quinol:oxygen oxidoreductase (EC 1.14.18.3), encoded by Nmar_1502.
- O2 + H+ + NADH + Methane -> NAD + H2O + Methanol in the cytoplasm. Methane,NADH:oxygen oxidoreductase (hydroxylating) (EC 1.14.13.25), no gene assigned.
- GTP + 2-phospho-L-lactate -> PPi + lactyl-(2)-diphospho-(5')-guanosine in the cytoplasm. GTP:2-phospho-L-lactate guanylyltransferase (EC 2.7.7.68), encoded by Nmar_0625.
- 7,8-didemethyl-8-hydroxy-5-deazariboflavin + lactyl-(2)-diphospho-(5')-guanosine -> GMP + coenzyme ferredoxin 420-0 in the cytoplasm. (2S)-lactyl-2-diphospho-5'-guanosine:7,8-didemethyl-8-hydroxy-5-deazariboflavin lactylphosphotransferase (EC 2.7.8.28), encoded by Nmar_0626.

Genes: Nmar_1035, Nmar_0553, Nmar_1747, Nmar_1793, Nmar_1502, Nmar_0625, Nmar_0626

Subsystem: Methane metabolism